iYL1228 strain model KP5649, a genome-scale metabolic model of Klebsiella pneumoniae strain KP5649: subsystems with one or two reactions

1. Glycerol dehydratase, EC 4.2.1.30
   Glycerol → 3-Hydroxypropanal + H2O  (cytosol)
   Genes: dhaB3 [KPN_03487] and dhaB2 [KPN_03488] and dhaB1 [KPN_03489]
2. 1,3-propanediol dehydrogenase, EC 1.1.1.202
   3-Hydroxypropanal + H+ + NADH → 1,3-Propanediol + NAD+  (cytosol)
   Genes: dhaT [KPN_03491]
Subsystem: Glycerolipid Metabolism

1. L-alanine transaminase, EC 2.6.1.2
   2-Oxoglutarate + L-Alanine ⇌ L-Glutamate + Pyruvate  (cytosol)
Subsystem: Amino acid, ala

1. Benzoate transport (diffusion)
   Benzoate [extracellular space] ⇌ Benzoate [cytosol]
   Genes: KPN_SPONT
2. Protoheme transport irreversible out via diffusion (periplasm to extracellular)
   Protoheme C34H30FeN4O4 [periplasm] → Protoheme C34H30FeN4O4 [extracellular space]
Subsystem: Tranport

1. D-Amino acid dehydrogenase, EC 1.4.99.1
   D-Alanine + FAD + H2O → FADH2 + Ammonium + Pyruvate  (cytosol)
   Genes: dadA [KPN_02309]
Subsystem: Alanine Aspartate Metabolism

1. 2-dehydro-3-deoxy-D-gluconate transport via proton symport, reversible (periplasm)
   2-Dehydro-3-deoxy-D-gluconate [periplasm] + H+ [periplasm] ⇌ 2-Dehydro-3-deoxy-D-gluconate [cytosol] + H+ [cytosol]
   Genes: KPN_01123
Subsystem: Tranport, Inner Membrane

1. Ethanolamine transport via diffusion  extracellular
   Ethanolamine [extracellular space] ⇌ Ethanolamine [cytosol]
   Genes: KPN_02768
Subsystem: Transport, Extracellular

1. Glutamine synthetase, EC 6.3.1.2
   ATP C10H12N5O13P3 + L-Glutamate + Ammonium → ADP C10H12N5O10P2 + L-Glutamine + H+ + Phosphate  (cytosol)
   Genes: glnA [KPN_04178] or KPN_01021
Subsystem: Glutamate metabolism

1. Glycolate dehydrogenase (NAD), EC 1.1.1.26, 1.1.1.29, 1.1.1.79
   Glyoxylate + H+ + NADH → Glycolate C2H3O3 + NAD+  (cytosol)
   Genes: ycdW [KPN_01056]
2. Glycolate dehydrogenase (NADP), EC 1.1.1.79
   Glyoxylate + H+ + NADPH → Glycolate C2H3O3 + NADP+  (cytosol)
   Genes: ycdW [KPN_01056]
Subsystem: Glyoxylate Metabolism

1. Guanine transport via diffusion (periplasm)
   Guanine [periplasm] ⇌ Guanine [cytosol]
   Genes: KPN_01664
Subsystem: Purine Metabolism, Transport

1. Lacaldehyde reductase (R-propane-1,2-diol forming), EC 1.1.1.77
   H+ + D-Lactaldehyde + NADH → (R)-Propane-1,2-diol + NAD+  (cytosol)
   Genes: fucO [KPN_03150]
2. Lacaldehyde reductase (S-propane-1,2-diol forming), EC 1.1.1.77
   H+ + L-Lactaldehyde + NADH → (S)-Propane-1,2-diol + NAD+  (cytosol)
   Genes: fucO [KPN_03150]
Subsystem: Glycerolipid metabolism

1. Pyrimidine phosphatase, EC 3.1.3.-, 3.1.3.104
   5-Amino-6-(5'-phosphoribitylamino)uracil + H2O → 4-(1-D-Ribitylamino)-5-aminouracil + Phosphate  (cytosol)
   Genes: aceK [KPN_04397]
Subsystem: Riboflavin Metabolism

1. Thymine transport out via proton antiport (periplasm)
   H+ [periplasm] + Thymine C5H6N2O2 [cytosol] → H+ [cytosol] + Thymine C5H6N2O2 [periplasm]
Subsystem: Nucleotide Metabolism

1. Thiaminase, EC 3.5.99.2
   H2O + Thiamin → 4-Amino-5-hydroxymethyl-2-methylpyrimidine + 4-Methyl-5-(2-hydroxyethyl)-thiazole + H+  (cytosol)
   Genes: KPN_01799
Subsystem: Thiamine Metabolism

1. Tryptophan transaminase, EC 2.6.1.27
   2-Oxoglutarate + L-Tryptophan ⇌ L-Glutamate + Indolepyruvate C11H8NO3  (cytosol)
   Genes: tyrB [KPN_04441]
Subsystem: Tryptophan metabolism

1. Urease, EC 3.5.1.5
   H2O + 2 H+ + Urea CH4N2O → CO2 + 2 Ammonium  (cytosol)
   Genes: KPN_03466 and KPN_03467 and KPN_03465
Subsystem: Urea Cycle